Path2Models BMID000000140715: beta-Alanine metabolism
Organism: Mobiluncus curtisii (strain ATCC 43063 / DSM 2711 / V125)
1 reaction and 2 genes.
The model assigns no subsystems; reactions are grouped by the KEGG pathway of their KEGG reaction, so a group may be only a fragment of its pathway. Arrows are two-way because the pipeline did not curate directions.

1. (R)-Pantoate:beta-alanine ligase (AMP-forming), EC 6.3.2.1
   H(+) + diphosphate(3-) + AMP + (R)-pantothenate <-> beta-alanine zwitterion + ATP + (R)-pantoate  (intracellular)
   Genes: panC [HMPREF0573_10507] or MetaCyc_GH17_528_MONOMER

Genes: panC, MetaCyc_GH17_528_MONOMER